Arachidonic acid metabolism in Rhizobium meliloti (strain 1021)
Subsystem of Path2Models BMID000000141718, a genome-scale metabolic model of Rhizobium meliloti (strain 1021). It holds 1 reaction and 2 genes.
The model assigns no subsystems; reactions are grouped by the KEGG pathway of their KEGG reaction, so a group may be only a fragment of its pathway. Arrows are two-way because the pipeline did not curate directions.

- H(+) + an L-amino acid + leukotriene C4 <=> 5-L-glutamyl amino acid + leukotriene D4 in the intracellular. (5-Glutamyl)-peptide:amino-acid 5-glutamyltransferase (EC 2.3.2.2), encoded by SM_b20585 or MetaCyc_GJF6_4930_MONOMER. KEGG R03867.